One subsystem of 272947.5 (emmamglass/PATHGENN), a genome-scale metabolic model of Rickettsia prowazekii str. Madrid E: 4 reactions and 6 genes.
The model file names no subsystems; reactions are grouped by the subsystem or pathway that their identifiers have in BiGG, VMH, KEGG or MetaCyc, so a group may be only a fragment of its pathway.
Identifiers like rpr:RP805 are KEGG genes, often of other species, which seem to stand in for this genome's matching genes.

1. Aminomethyltransferase, EC 1.4.4.2, 1.8.1.4, 2.1.2.10
   NAD + Glycine + Tetrahydrofolate <-> 5-10-Methylenetetrahydrofolate + NADH + CO2 + NH3  (cytosol)
   Genes: rpr:RP805 or rpr:RP460 or hwa:HQ_3112A

2. Nad+ Oxidoreductase, EC 1.17.1.9, 1.2.1.2
   NAD + Formate -> NADH + CO2  (cytosol)
   Genes: colw:A3Q33_18170

3. (S)-2-Hydroxy-Acid Oxidase, EC 1.1.3.15
   Glycolate + O2 -> H2O2 + Glyoxalate  (cytosol)
   Genes: brn:D1F64_04250

4. (R)-3-Hydroxybutanoyl-CoA:NADP+ oxidoreductase, EC 1.1.1.36
   (R)-3-Hydroxybutanoyl-CoA + NADP <-> NADPH + H+ + Acetoacetyl-CoA  (cytosol)
   Genes: rpr:RP035

Subsystem: Glyoxylate and dicarboxylate metabolism